L_lactis_NZ9000 (DriesClose/Validation-PaRMMoSaHN), a genome-scale metabolic model of an organism or community that the file does not name: subsystems with one or two reactions (part 2 of 4)

4-hydroxybenzoate biosynthesis I (eukaryotes)
- 2-Oxoglutarate + L-Tryptophan <-> L-Glutamate + Indolepyruvate in the cytosol. L-Tryptophan:2-oxoglutarate aminotransferase (EC 2.6.1.1, 2.6.1.57, 2.6.1.27), encoded by KDHFCO_00365 or KDHFCO_00920 or KDHFCO_10455.
- 2-Oxoglutarate + 5-Hydroxy-L-tryptophan <-> L-Glutamate + 5-Hydroxyindolepyruvate in the cytosol. 5-Hydroxy-L-tryptophan:2-oxoglutarate aminotransferase (EC 2.6.1.1, 2.6.1.57, 2.6.1.27), encoded by KDHFCO_00365 or KDHFCO_00920 or KDHFCO_10455.

4-hydroxyphenylpyruvate biosynthesis
- 2-Oxoglutarate + L-Tryptophan <-> L-Glutamate + Indolepyruvate in the cytosol. L-Tryptophan:2-oxoglutarate aminotransferase (EC 2.6.1.1, 2.6.1.57, 2.6.1.27), encoded by KDHFCO_00365 or KDHFCO_00920 or KDHFCO_10455.
- 2-Oxoglutarate + 5-Hydroxy-L-tryptophan <-> L-Glutamate + 5-Hydroxyindolepyruvate in the cytosol. 5-Hydroxy-L-tryptophan:2-oxoglutarate aminotransferase (EC 2.6.1.1, 2.6.1.57, 2.6.1.27), encoded by KDHFCO_00365 or KDHFCO_00920 or KDHFCO_10455.

L-tyrosine degradation IV (to 4-methylphenol)
- 2-Oxoglutarate + L-Tryptophan <-> L-Glutamate + Indolepyruvate in the cytosol. L-Tryptophan:2-oxoglutarate aminotransferase (EC 2.6.1.1, 2.6.1.57, 2.6.1.27), encoded by KDHFCO_00365 or KDHFCO_00920 or KDHFCO_10455.
- 2-Oxoglutarate + 5-Hydroxy-L-tryptophan <-> L-Glutamate + 5-Hydroxyindolepyruvate in the cytosol. 5-Hydroxy-L-tryptophan:2-oxoglutarate aminotransferase (EC 2.6.1.1, 2.6.1.57, 2.6.1.27), encoded by KDHFCO_00365 or KDHFCO_00920 or KDHFCO_10455.

atromentin biosynthesis
- 2-Oxoglutarate + L-Tryptophan <-> L-Glutamate + Indolepyruvate in the cytosol. L-Tryptophan:2-oxoglutarate aminotransferase (EC 2.6.1.1, 2.6.1.57, 2.6.1.27), encoded by KDHFCO_00365 or KDHFCO_00920 or KDHFCO_10455.
- 2-Oxoglutarate + 5-Hydroxy-L-tryptophan <-> L-Glutamate + 5-Hydroxyindolepyruvate in the cytosol. 5-Hydroxy-L-tryptophan:2-oxoglutarate aminotransferase (EC 2.6.1.1, 2.6.1.57, 2.6.1.27), encoded by KDHFCO_00365 or KDHFCO_00920 or KDHFCO_10455.

L-tyrosine degradation V (Stickland reaction)
- 2-Oxoglutarate + L-Tryptophan <-> L-Glutamate + Indolepyruvate in the cytosol. L-Tryptophan:2-oxoglutarate aminotransferase (EC 2.6.1.1, 2.6.1.57, 2.6.1.27), encoded by KDHFCO_00365 or KDHFCO_00920 or KDHFCO_10455.
- 2-Oxoglutarate + 5-Hydroxy-L-tryptophan <-> L-Glutamate + 5-Hydroxyindolepyruvate in the cytosol. 5-Hydroxy-L-tryptophan:2-oxoglutarate aminotransferase (EC 2.6.1.1, 2.6.1.57, 2.6.1.27), encoded by KDHFCO_00365 or KDHFCO_00920 or KDHFCO_10455.

L-tryptophan degradation IV (via indole-3-lactate)
- 2-Oxoglutarate + L-Tryptophan <-> L-Glutamate + Indolepyruvate in the cytosol. L-Tryptophan:2-oxoglutarate aminotransferase (EC 2.6.1.1, 2.6.1.57, 2.6.1.27), encoded by KDHFCO_00365 or KDHFCO_00920 or KDHFCO_10455.
- 2-Oxoglutarate + 5-Hydroxy-L-tryptophan <-> L-Glutamate + 5-Hydroxyindolepyruvate in the cytosol. 5-Hydroxy-L-tryptophan:2-oxoglutarate aminotransferase (EC 2.6.1.1, 2.6.1.57, 2.6.1.27), encoded by KDHFCO_00365 or KDHFCO_00920 or KDHFCO_10455.

L-tyrosine degradation I
- 2-Oxoglutarate + L-Tryptophan <-> L-Glutamate + Indolepyruvate in the cytosol. L-Tryptophan:2-oxoglutarate aminotransferase (EC 2.6.1.1, 2.6.1.57, 2.6.1.27), encoded by KDHFCO_00365 or KDHFCO_00920 or KDHFCO_10455.
- 2-Oxoglutarate + 5-Hydroxy-L-tryptophan <-> L-Glutamate + 5-Hydroxyindolepyruvate in the cytosol. 5-Hydroxy-L-tryptophan:2-oxoglutarate aminotransferase (EC 2.6.1.1, 2.6.1.57, 2.6.1.27), encoded by KDHFCO_00365 or KDHFCO_00920 or KDHFCO_10455.

PWY-8017-2
- 2-Oxoglutarate + L-Tryptophan <-> L-Glutamate + Indolepyruvate in the cytosol. L-Tryptophan:2-oxoglutarate aminotransferase (EC 2.6.1.1, 2.6.1.57, 2.6.1.27), encoded by KDHFCO_00365 or KDHFCO_00920 or KDHFCO_10455.
- 2-Oxoglutarate + 5-Hydroxy-L-tryptophan <-> L-Glutamate + 5-Hydroxyindolepyruvate in the cytosol. 5-Hydroxy-L-tryptophan:2-oxoglutarate aminotransferase (EC 2.6.1.1, 2.6.1.57, 2.6.1.27), encoded by KDHFCO_00365 or KDHFCO_00920 or KDHFCO_10455.

pyruvate fermentation to lactate
- NAD + L-Lactate <-> H+ + Pyruvate + NADH in the cytosol. (S)-Lactate:NAD+ oxidoreductase (EC 1.1.1.27), encoded by KDHFCO_02065 or KDHFCO_02475 or KDHFCO_05870 or KDHFCO_07460.
- NAD + 3-Mercaptolactate <-> H+ + NADH + Mercaptopyruvate in the cytosol. 3-Mercaptolactate:NAD+ oxidoreductase (EC 1.1.1.27), encoded by KDHFCO_02065 or KDHFCO_02475 or KDHFCO_05870 or KDHFCO_07460.

vancomycin resistance I
- NAD + D-Lactate <-> H+ + Pyruvate + NADH in the cytosol. (R)-Lactate:NAD+ oxidoreductase (EC 1.1.1.28), no gene assigned.

PWY-8274
- NAD + D-Lactate <-> H+ + Pyruvate + NADH in the cytosol. (R)-Lactate:NAD+ oxidoreductase (EC 1.1.1.28), no gene assigned.

1,2-dichloroethane degradation
- H2O + NADP + Acetaldehyde -> 2 H+ + NADPH + Acetate in the cytosol. Acetaldehyde:NADP+ oxidoreductase (EC 1.2.1.4), no gene assigned.
- H2O + NADP + 6-Oxohexanoate <-> 2 H+ + NADPH + Adipate in the cytosol. 6-Oxohexanoate:NADP oxidoreductase (EC 1.2.1.4), no gene assigned.

jadomycin biosynthesis
- ATP + Acetyl-CoA + H2CO3 -> Phosphate + H+ + ADP + Malonyl-CoA in the cytosol. Acetyl-CoA:carbon-dioxide ligase (ADP-forming) (EC 6.4.1.2), encoded by KDHFCO_09220 and KDHFCO_09225.

mannitol degradation I
- NAD + D-mannitol-1-phosphate <-> H+ + NADH + D-fructose-6-phosphate in the cytosol. D-Mannitol-1-phosphate:NAD+ 5-oxidoreductase (EC 1.1.1.17), encoded by KDHFCO_00155.
- NAD + D-mannitol-1-phosphate <-> H+ + NADH + 6-O-phosphonato-beta-D-fructofuranose in the cytosol. D-Mannitol-1-phosphate:NAD+ 5-oxidoreductase (EC 1.1.1.17), encoded by KDHFCO_00155.

fructose 2,6-bisphosphate biosynthesis
- H2O + D-Fructose 2,6-bisphosphate -> Phosphate + 2 H+ + D-fructose-6-phosphate in the cytosol. beta-D-fructose-2,6-bisphosphate 2-phosphohydrolase (EC 3.1.3.46), encoded by KDHFCO_09945.
- H2O + D-Fructose 2,6-bisphosphate -> Phosphate + 2 H+ + 6-O-phosphonato-beta-D-fructofuranose in the cytosol. D-Fructose-2,6-bisphosphate 2-phosphohydrolase (EC 3.1.3.46), encoded by KDHFCO_09945.

chitin degradation I (archaea)
- H2O + D-Glucosamine phosphate -> NH3 + D-fructose-6-phosphate in the cytosol. D-glucosamine-6-phosphate aminohydrolase (ketol isomerizing) (EC 3.5.99.6, 5.3.1.10), encoded by KDHFCO_04860.
- H2O + D-Glucosamine phosphate -> NH3 + 6-O-phosphonato-beta-D-fructofuranose in the cytosol. D-glucosamine-6-phosphate aminohydrolase (ketol isomerizing) (EC 3.5.99.6, 5.3.1.10), encoded by KDHFCO_04860.

D-mannose degradation I
- D-mannose-6-phosphate <-> D-fructose-6-phosphate in the cytosol. D-mannose-6-phosphate aldose-ketose-isomerase (EC 5.3.1.8), encoded by KDHFCO_09275.
- D-mannose-6-phosphate <-> 6-O-phosphonato-beta-D-fructofuranose in the cytosol. D-mannose-6-phosphate aldose-ketose-isomerase (EC 5.3.1.8), encoded by KDHFCO_09275.

mannitol biosynthesis
- D-mannose-6-phosphate <-> D-fructose-6-phosphate in the cytosol. D-mannose-6-phosphate aldose-ketose-isomerase (EC 5.3.1.8), encoded by KDHFCO_09275.
- D-mannose-6-phosphate <-> 6-O-phosphonato-beta-D-fructofuranose in the cytosol. D-mannose-6-phosphate aldose-ketose-isomerase (EC 5.3.1.8), encoded by KDHFCO_09275.

beta-(1,4)-mannan degradation
- D-mannose-6-phosphate <-> D-fructose-6-phosphate in the cytosol. D-mannose-6-phosphate aldose-ketose-isomerase (EC 5.3.1.8), encoded by KDHFCO_09275.
- D-mannose-6-phosphate <-> 6-O-phosphonato-beta-D-fructofuranose in the cytosol. D-mannose-6-phosphate aldose-ketose-isomerase (EC 5.3.1.8), encoded by KDHFCO_09275.

beta-1,4-D-mannosyl-N-acetyl-D-glucosamine degradation
- D-mannose-6-phosphate <-> D-fructose-6-phosphate in the cytosol. D-mannose-6-phosphate aldose-ketose-isomerase (EC 5.3.1.8), encoded by KDHFCO_09275.
- D-mannose-6-phosphate <-> 6-O-phosphonato-beta-D-fructofuranose in the cytosol. D-mannose-6-phosphate aldose-ketose-isomerase (EC 5.3.1.8), encoded by KDHFCO_09275.

urea degradation I
- ATP + H2CO3 + Urea -> Phosphate + H+ + ADP + Allophanate in the cytosol. Urea:carbon-dioxide ligase (ADP-forming) (EC 6.3.4.6, 3.5.1.45), encoded by KDHFCO_05715.
- H2O + CO2 + ATP + Urea -> Phosphate + 2 H+ + ADP + Allophanate in the cytosol. Urea carboxylase (EC 6.3.4.6, 3.5.1.45), encoded by KDHFCO_05715.

L-cysteine degradation II
- H2O + L-Cysteine -> H+ + Pyruvate + NH3 + H2S in the cytosol. L-Cysteine hydrogen-sulfide-lyase (deaminating; pyruvate-forming) (EC 4.4.1.1, 4.2.1.15), encoded by KDHFCO_00490 or KDHFCO_09215 or KDHFCO_11355.

phenylacetate degradation I (aerobic)
- CoA + 3-Oxoadipyl-CoA -> Acetyl-CoA + Succinyl-CoA in the cytosol. Succinyl-CoA:acetyl-CoA C-acyltransferase (EC 2.3.1.9, 2.3.1.16), encoded by KDHFCO_04870.
- NAD + (2R)-3-hydroxy-2-methylpropanoate <-> H+ + NADH + (2S)-2-methyl-3-oxopropanoate in the cytosol. 3-Hydroxy-2-methylpropanoate:NAD+ oxidoreductase (EC 1.1.1.31), encoded by KDHFCO_12975.

benzoyl-CoA degradation I (aerobic)
- CoA + 3-Oxoadipyl-CoA -> Acetyl-CoA + Succinyl-CoA in the cytosol. Succinyl-CoA:acetyl-CoA C-acyltransferase (EC 2.3.1.9, 2.3.1.16), encoded by KDHFCO_04870.
- NAD + (2R)-3-hydroxy-2-methylpropanoate <-> H+ + NADH + (2S)-2-methyl-3-oxopropanoate in the cytosol. 3-Hydroxy-2-methylpropanoate:NAD+ oxidoreductase (EC 1.1.1.31), encoded by KDHFCO_12975.

3-oxoadipate degradation
- CoA + 3-Oxoadipyl-CoA -> Acetyl-CoA + Succinyl-CoA in the cytosol. Succinyl-CoA:acetyl-CoA C-acyltransferase (EC 2.3.1.9, 2.3.1.16), encoded by KDHFCO_04870.

4-methylcatechol degradation (ortho cleavage)
- CoA + 3-Oxoadipyl-CoA -> Acetyl-CoA + Succinyl-CoA in the cytosol. Succinyl-CoA:acetyl-CoA C-acyltransferase (EC 2.3.1.9, 2.3.1.16), encoded by KDHFCO_04870.

L-cysteine degradation III
- 2-Oxoglutarate + L-Cysteine <-> L-Glutamate + Mercaptopyruvate in the cytosol. L-Cysteine:2-oxoglutarate aminotransferase (EC 2.6.1.1), encoded by KDHFCO_00365 or KDHFCO_00920 or KDHFCO_10455.

L-cysteine biosynthesis VIII (Thermococcus kodakarensis)
- O-Acetyl-L-serine + H2S -> Acetate + L-Cysteine in the cytosol. O3-acetyl-L-serine:hydrogen-sulfide 2-amino-2-carboxyethyltransferase (EC 2.5.1.47), encoded by KDHFCO_02640 or KDHFCO_09210.

putrescine degradation IV
- 2 H+ + NADH + beta-Alanine <-> H2O + NAD + 3-Aminopropanal in the cytosol. 3-aminopropanal:NAD+ oxidoreductase (EC 1.2.1.3, 1.1.1.70), encoded by KDHFCO_12640.
- H2O + NAD + 4-Aminobutanal -> 2 H+ + NADH + GABA in the cytosol. 4-aminobutanal:NAD+ 1-oxidoreductase (EC 1.2.1.3, 1.1.1.70), encoded by KDHFCO_12640.

putrescine degradation V
- 2 H+ + NADH + beta-Alanine <-> H2O + NAD + 3-Aminopropanal in the cytosol. 3-aminopropanal:NAD+ oxidoreductase (EC 1.2.1.3, 1.1.1.70), encoded by KDHFCO_12640.
- H2O + NAD + 4-Aminobutanal -> 2 H+ + NADH + GABA in the cytosol. 4-aminobutanal:NAD+ 1-oxidoreductase (EC 1.2.1.3, 1.1.1.70), encoded by KDHFCO_12640.

2-methylcitrate cycle I
- H2O + Oxaloacetate + Propionyl-CoA -> H+ + CoA + 2-Methylcitrate in the cytosol. propanoyl-CoA:oxaloacetate C-propanoyltransferase (thioester-hydrolysing, 1-carboxyethyl-forming) (EC 2.3.3.5, 4.1.3.31), encoded by KDHFCO_03375.
- Methylisocitrate <-> H2O + cis-2-Methylaconitate in the cytosol. (2S,3R)-3-Hydroxybutane-1,2,3-tricarboxylate hydro-lyase (EC 4.2.1.99), encoded by KDHFCO_03380.

2-methylcitrate cycle II
- H2O + Oxaloacetate + Propionyl-CoA -> H+ + CoA + 2-Methylcitrate in the cytosol. propanoyl-CoA:oxaloacetate C-propanoyltransferase (thioester-hydrolysing, 1-carboxyethyl-forming) (EC 2.3.3.5, 4.1.3.31), encoded by KDHFCO_03375.
- Methylisocitrate <-> H2O + cis-2-Methylaconitate in the cytosol. (2S,3R)-3-Hydroxybutane-1,2,3-tricarboxylate hydro-lyase (EC 4.2.1.99), encoded by KDHFCO_03380.

glycine biosynthesis I
- H2O + Glycine + 5-10-Methylenetetrahydrofolate <-> L-Serine + Tetrahydrofolate in the cytosol. 5,10-Methylenetetrahydrofolate:glycine hydroxymethyltransferase (EC 2.1.2.1), encoded by KDHFCO_02995.
- L-Serine + H4MPT -> H2O + Glycine + 5,10-Methylenetetrahydromethanopterin in the cytosol. 5,10-methylenetetrahydromethanopterin:glycine hydroxymethyltransferase (EC 2.1.2.1), encoded by KDHFCO_02995. Closed in the default model.

glycine betaine degradation II (mammalian)
- H2O + Glycine + 5-10-Methylenetetrahydrofolate <-> L-Serine + Tetrahydrofolate in the cytosol. 5,10-Methylenetetrahydrofolate:glycine hydroxymethyltransferase (EC 2.1.2.1), encoded by KDHFCO_02995.
- L-Serine + H4MPT -> H2O + Glycine + 5,10-Methylenetetrahydromethanopterin in the cytosol. 5,10-methylenetetrahydromethanopterin:glycine hydroxymethyltransferase (EC 2.1.2.1), encoded by KDHFCO_02995. Closed in the default model.

L-methionine salvage from L-homocysteine
- Homocysteine + 5-Methyltetrahydrofolate -> L-Methionine + Tetrahydrofolate in the cytosol. 5-Methyltetrahydrofolate:L-homocysteine S-methyltransferase (EC 2.1.1.13), no gene assigned.
- 5-Methyltetrahydropteroyltri-L-glutamate + Selenohomocysteine <-> Tetrahydropteroyltri-L-glutamate + Selenomethionine in the cytosol. 5-methyltetrahydropteroyltri-L-glutamate:L-selenohomocysteine Se-methyltransferase (EC 2.1.1.14), encoded by KDHFCO_06390.

pyrimidine nucleobases salvage I
- PRPP + Uracil -> PPi + H+ + UMP in the cytosol. UMP:diphosphate phospho-alpha-D-ribosyltransferase (EC 2.4.2.9), encoded by KDHFCO_04660 or KDHFCO_11335.

acridone alkaloid biosynthesis
- NH3 + Chorismate -> H2O + H+ + Pyruvate + Anthranilate in the cytosol. chorismate pyruvate-lyase (amino-accepting; anthranilate-forming) (EC 4.1.3.27), encoded by KDHFCO_05410 and (KDHFCO_05415 or KDHFCO_06030).
- L-Glutamine + Chorismate -> H+ + Pyruvate + L-Glutamate + Anthranilate in the cytosol. Chorismate pyruvate-lyase (amino-accepting) (EC 4.1.3.27), encoded by KDHFCO_05410 and (KDHFCO_05415 or KDHFCO_06030).

4-hydroxy-2(1H)-quinolone biosynthesis
- NH3 + Chorismate -> H2O + H+ + Pyruvate + Anthranilate in the cytosol. chorismate pyruvate-lyase (amino-accepting; anthranilate-forming) (EC 4.1.3.27), encoded by KDHFCO_05410 and (KDHFCO_05415 or KDHFCO_06030).
- L-Glutamine + Chorismate -> H+ + Pyruvate + L-Glutamate + Anthranilate in the cytosol. Chorismate pyruvate-lyase (amino-accepting) (EC 4.1.3.27), encoded by KDHFCO_05410 and (KDHFCO_05415 or KDHFCO_06030).

glycerol degradation II
- ATP + Glycerone -> H+ + ADP + Glycerone-phosphate in the cytosol. ATP:glycerone phosphotransferase (EC 2.7.1.29), no gene assigned.

glycerol degradation V
- Phosphoenolpyruvate + Glycerone -> Pyruvate + Glycerone-phosphate in the cytosol. Phosphoenolpyruvate:glycerone phosphotransferase (EC 2.7.1.121), encoded by (KDHFCO_01335 or KDHFCO_01350) and KDHFCO_01355 and KDHFCO_01360.

prenylated FMNH2 biosynthesis
- ATP + Choline -> H+ + ADP + Phosphocholine in the cytosol. ATP:choline phosphotransferase (EC 2.7.1.32), encoded by KDHFCO_09380.

phosphatidylcholine resynthesis via glycerophosphocholine
- H2O + Glycerophosphocholine -> H+ + Glycerol-3-phosphate + Choline in the cytosol. sn-Glycero-3-phosphocholine glycerophosphohydrolase (EC 3.1.4.2), encoded by KDHFCO_00410 or KDHFCO_09875.
- H2O + Glycerophosphoethanolamine -> H+ + Glycerol-3-phosphate + Aminoethanol in the cytosol. sn-Glycero-3-phosphoethanolamine glycerophosphohydrolase (EC 3.1.4.2), encoded by KDHFCO_00410 or KDHFCO_09875.

phospholipid remodeling (phosphatidylethanolamine, yeast)
- H2O + Glycerophosphocholine -> H+ + Glycerol-3-phosphate + Choline in the cytosol. sn-Glycero-3-phosphocholine glycerophosphohydrolase (EC 3.1.4.2), encoded by KDHFCO_00410 or KDHFCO_09875.
- H2O + Glycerophosphoethanolamine -> H+ + Glycerol-3-phosphate + Aminoethanol in the cytosol. sn-Glycero-3-phosphoethanolamine glycerophosphohydrolase (EC 3.1.4.2), encoded by KDHFCO_00410 or KDHFCO_09875.

PRPP biosynthesis
- ATP + ribose-5-phosphate -> H+ + AMP + PRPP in the cytosol. ATP:D-ribose-5-phosphate diphosphotransferase (EC 2.7.6.1), encoded by KDHFCO_09060 or KDHFCO_10585.
- ATP + alpha-D-Ribose 5-phosphate -> H+ + AMP + PRPP in the cytosol. ATP:D-ribose-5-phosphate diphosphotransferase (EC 2.7.6.1), encoded by KDHFCO_09060 or KDHFCO_10585.

galactitol degradation
- ATP + D-Tagatose 6-phosphate -> H+ + ADP + D-Tagatose 1,6-biphosphate in the cytosol. ATP:D-tagatose-6-phosphate 1-phosphotransferase (EC 2.7.1.11), encoded by KDHFCO_05860 or KDHFCO_08145.
- D-Tagatose 1,6-biphosphate <-> Glycerone-phosphate + Glyceraldehyde3-phosphate in the cytosol. D-tagatose 1,6-bisphosphate D-glyceraldehyde-3-phosphate-lyase (glycerone-phosphate-forming) (EC 4.1.2.40), encoded by KDHFCO_11230.

D-tagatose degradation
- D-Tagatose 1,6-biphosphate <-> Glycerone-phosphate + Glyceraldehyde3-phosphate in the cytosol. D-tagatose 1,6-bisphosphate D-glyceraldehyde-3-phosphate-lyase (glycerone-phosphate-forming) (EC 4.1.2.40), encoded by KDHFCO_11230.

pyrimidine ribonucleosides salvage III
- H2O + Uridine <-> Uracil + D-Ribose in the cytosol. Uridine ribohydrolase (EC 3.2.2.3), encoded by KDHFCO_08170.
- H2O + Uridine <-> Uracil + beta-D-Ribofuranose in the cytosol. Uridine ribohydrolase (EC 3.2.2.3), encoded by KDHFCO_08170.

canavanine biosynthesis
- ATP + Citrulline + L-Aspartate -> PPi + 2 H+ + AMP + L-Argininosuccinate in the cytosol. L-Citrulline:L-aspartate ligase (AMP-forming) (EC 6.3.4.5), encoded by KDHFCO_00740.
- L-Argininosuccinate <-> L-Arginine + Fumarate in the cytosol. 2-(Nomega-L-arginino)succinate arginine-lyase (fumarate-forming) (EC 4.3.2.1), encoded by KDHFCO_00745.

lactose degradation III
- H2O + LACT -> D-Glucose + Galactose in the cytosol. Lactose galactohydrolase (EC 3.2.1.23), encoded by KDHFCO_01005 or KDHFCO_02295 or KDHFCO_03965 or KDHFCO_05495 or KDHFCO_07585 or KDHFCO_09030.
- H2O + LACT -> Galactose + ALPHA-D-GLUCOSE in the cytosol. Lactose galactohydrolase (EC 3.2.1.23), encoded by KDHFCO_01005 or KDHFCO_02295 or KDHFCO_03965 or KDHFCO_05495 or KDHFCO_07585 or KDHFCO_09030.

L-histidine degradation IV
- 2-Oxoglutarate + L-Histidine <-> L-Glutamate + Imidazole pyruvate in the cytosol. L-histidine:2-oxoglutarate aminotransferase (EC 2.6.1.38), encoded by KDHFCO_06795.

imidazole-lactate degradation
- 2-Oxoglutarate + L-Histidine <-> L-Glutamate + Imidazole pyruvate in the cytosol. L-histidine:2-oxoglutarate aminotransferase (EC 2.6.1.38), encoded by KDHFCO_06795.

cannabinoid biosynthesis
- ATP + CoA + Butyrate -> PPi + H+ + AMP + Butyryl-CoA in the cytosol. Butanoate:CoA ligase (AMP-forming) (EC 6.2.1.2, 6.2.1.3), encoded by KDHFCO_09475.

formaldehyde oxidation VII (THF pathway)
- NADP + 5-10-Methylenetetrahydrofolate <-> NADPH + 5-10-Methenyltetrahydrofolate in the cytosol. 5,10-methylenetetrahydrofolate:NADP+ oxidoreductase (EC 1.5.1.5), encoded by KDHFCO_08795.
- H2O + 5-10-Methenyltetrahydrofolate <-> H+ + 10-Formyltetrahydrofolate in the cytosol. 5,10-Methenyltetrahydrofolate 5-hydrolase(decyclizing) (EC 3.5.4.9), encoded by KDHFCO_08795.

aldoxime degradation
- H2O + Nicotinamide -> NH3 + Niacin in the cytosol. Nicotinamide amidohydrolase (EC 3.5.1.19), encoded by KDHFCO_00935.

CMP-2-keto-3-deoxy-D-glycero-D-galacto-nononate biosynthesis
- ATP + D-Mannose -> H+ + ADP + D-mannose-6-phosphate in the cytosol. ATP:D-mannose 6-phosphotransferase (EC 2.7.1.7), encoded by KDHFCO_11945.

L-citrulline degradation
- Carbamoylphosphate + Ornithine -> Phosphate + H+ + Citrulline in the cytosol. Carbamoyl-phosphate:L-ornithine carbamoyltransferase (EC 2.1.3.3), encoded by KDHFCO_09115 or KDHFCO_12000.

S-methyl-5'-thioadenosine degradation IV
- H2O + 5-Methylthioadenosine <-> Adenine + 5-Methylthio-D-ribose in the cytosol. Methylthioadenosine methylthioribohydrolase (EC 3.2.2.9, 3.2.2.16), encoded by KDHFCO_10710.

S-methyl-5'-thioadenosine degradation I
- H2O + 5-Methylthioadenosine <-> Adenine + 5-Methylthio-D-ribose in the cytosol. Methylthioadenosine methylthioribohydrolase (EC 3.2.2.9, 3.2.2.16), encoded by KDHFCO_10710.

aminopropanol phosphate biosynthesis II
- NAD + L-Threonine -> H+ + NADH + L-2-Amino-acetoacetate in the cytosol. L-Threonine:NAD+ oxidoreductase (EC 1.1.1.103), encoded by KDHFCO_12640.

L-threonine degradation II
- NAD + L-Threonine -> H+ + NADH + L-2-Amino-acetoacetate in the cytosol. L-Threonine:NAD+ oxidoreductase (EC 1.1.1.103), encoded by KDHFCO_12640.

UDP-beta-L-arabinose biosynthesis I (from UDP-alpha-D-xylose)
- UDP-L-arabinose <-> UDP-xylose in the cytosol. UDP-L-arabinose 4-epimerase (EC 5.1.3.5), encoded by KDHFCO_11600.

Rapoport-Luebering glycolytic shunt
- H2O + DPG -> Phosphate + 2 H+ + 3-Phosphoglycerate in the cytosol. 2,3-bisphospho-D-glycerate 2-phosphohydrolase (EC 5.4.2.11, 3.1.3.13), encoded by KDHFCO_01880.
- 2-Phospho-D-glycerate <-> 3-Phosphoglycerate in the cytosol. 2-Phospho-D-glycerate 2,3-phosphomutase (EC 5.4.2.11, 3.1.3.13), encoded by KDHFCO_01880.

4-deoxy-L-threo-hex-4-enopyranuronate degradation
- NAD + 2-keto-3-deoxygluconate <-> H+ + NADH + 2,5-Diketo-3-deoxy-D-gluconate in the cytosol. 2-Dehydro-3-deoxy-D-gluconate:NAD+ 5-oxidoreductase (EC 1.1.1.125), no gene assigned.

3,6-anhydro-alpha-L-galactopyranose degradation
- NAD + 2-keto-3-deoxygluconate <-> H+ + NADH + 2,5-Diketo-3-deoxy-D-gluconate in the cytosol. 2-Dehydro-3-deoxy-D-gluconate:NAD+ 5-oxidoreductase (EC 1.1.1.125), no gene assigned.

2-deoxy-D-glucose 6-phosphate degradation
- NAD + 2-keto-3-deoxygluconate <-> H+ + NADH + 2,5-Diketo-3-deoxy-D-gluconate in the cytosol. 2-Dehydro-3-deoxy-D-gluconate:NAD+ 5-oxidoreductase (EC 1.1.1.125), no gene assigned.
- NAD + 2-Deoxy-D-gluconate <-> H+ + NADH + 3-Dehydro-2-deoxy-D-gluconate in the cytosol. 2-deoxy-D-gluconate 3-dehydrogenase (EC 1.1.1.125), encoded by KDHFCO_09250.

methylamine degradation II
- ATP + L-Glutamate + Methanamine -> Phosphate + H+ + ADP + N5-Methyl-L-glutamine in the cytosol. L-Glutamate:methylamine ligase (ADP-forming) (EC 6.3.4.12), encoded by KDHFCO_12920.

myo-inositol degradation I
- DKHP <-> Glycerone-phosphate + 3-Oxopropanoate in the cytosol. 2-Deoxy-5-keto-D-gluconic acid 6-phosphate Dihydroxyacetone phosphate-lyase (EC 4.1.2.29), encoded by KDHFCO_11230.

D-arabitol degradation
- ATP + D-Lyxulose -> H+ + ADP + D-Xylulose5-phosphate in the cytosol. ATP:D-xylulose 5-phosphotransferase (EC 2.7.1.17), encoded by KDHFCO_12840.

xylitol degradation
- NAD + Xylitol <-> H+ + NADH + D-Lyxulose in the cytosol. Xylitol:NAD+ 2-oxidoreductase (D-xylulose-forming) (EC 1.1.1.9), encoded by KDHFCO_08515.
- ATP + D-Lyxulose -> H+ + ADP + D-Xylulose5-phosphate in the cytosol. ATP:D-xylulose 5-phosphotransferase (EC 2.7.1.17), encoded by KDHFCO_12840.

D-xylose degradation I
- ATP + D-Lyxulose -> H+ + ADP + D-Xylulose5-phosphate in the cytosol. ATP:D-xylulose 5-phosphotransferase (EC 2.7.1.17), encoded by KDHFCO_12840.

L-histidine degradation III
- H2O + 5-10-Methenyltetrahydrofolate <-> H+ + 10-Formyltetrahydrofolate in the cytosol. 5,10-Methenyltetrahydrofolate 5-hydrolase(decyclizing) (EC 3.5.4.9), encoded by KDHFCO_08795.

tetrahydrofolate salvage from 5,10-methenyltetrahydrofolate
- H2O + 5-10-Methenyltetrahydrofolate <-> H+ + 10-Formyltetrahydrofolate in the cytosol. 5,10-Methenyltetrahydrofolate 5-hydrolase(decyclizing) (EC 3.5.4.9), encoded by KDHFCO_08795.
- 10-Formyltetrahydrofolate + GAR <-> H+ + Tetrahydrofolate + N-Formyl-GAR in the cytosol. 10-Formyltetrahydrofolate:5'-phosphoribosylglycinamide formyltransferase (EC 2.1.2.2), encoded by KDHFCO_05170.

geranyl diphosphate biosynthesis
- Isopentenyldiphosphate + DMAPP <-> PPi + H+ + Geranyldiphosphate in the cytosol. Dimethylallyl-diphosphate:isopentenyl-diphosphate (EC 2.5.1.1), encoded by KDHFCO_08770.

trans, trans-farnesyl diphosphate biosynthesis
- Isopentenyldiphosphate + DMAPP <-> PPi + H+ + Geranyldiphosphate in the cytosol. Dimethylallyl-diphosphate:isopentenyl-diphosphate (EC 2.5.1.1), encoded by KDHFCO_08770.
- Isopentenyldiphosphate + Geranyldiphosphate -> PPi + H+ + Farnesyldiphosphate in the cytosol. Geranyl-diphosphate:isopentenyl-diphosphate geranyltrans-transferase (EC 2.5.1.10), encoded by KDHFCO_08770.

(3S)-linalool biosynthesis
- Isopentenyldiphosphate + DMAPP <-> PPi + H+ + Geranyldiphosphate in the cytosol. Dimethylallyl-diphosphate:isopentenyl-diphosphate (EC 2.5.1.1), encoded by KDHFCO_08770.

linalool biosynthesis I
- Isopentenyldiphosphate + DMAPP <-> PPi + H+ + Geranyldiphosphate in the cytosol. Dimethylallyl-diphosphate:isopentenyl-diphosphate (EC 2.5.1.1), encoded by KDHFCO_08770.

ipsdienol biosynthesis
- Isopentenyldiphosphate + DMAPP <-> PPi + H+ + Geranyldiphosphate in the cytosol. Dimethylallyl-diphosphate:isopentenyl-diphosphate (EC 2.5.1.1), encoded by KDHFCO_08770.

viridicatumtoxin biosynthesis
- Isopentenyldiphosphate + DMAPP <-> PPi + H+ + Geranyldiphosphate in the cytosol. Dimethylallyl-diphosphate:isopentenyl-diphosphate (EC 2.5.1.1), encoded by KDHFCO_08770.

(3R)-linalool biosynthesis
- Isopentenyldiphosphate + DMAPP <-> PPi + H+ + Geranyldiphosphate in the cytosol. Dimethylallyl-diphosphate:isopentenyl-diphosphate (EC 2.5.1.1), encoded by KDHFCO_08770.

taurine biosynthesis I
- H+ + L-Cysteate -> CO2 + Taurine in the cytosol. 3-Sulfo-L-alanine carboxy-lyase (taurine-forming) (EC 4.1.1.15), encoded by KDHFCO_06145.

taurine degradation III
- 2-Oxoglutarate + Taurine -> L-Glutamate + Sulfoacetaldehyde in the cytosol. Taurine:2-oxoglutarate aminotransferase (EC 2.6.1.55), encoded by KDHFCO_09125.

vitamin B6 degradation
- Pyruvate + PM <-> Pyridoxal + L-Alanine in the cytosol. Pyridoxamine:pyruvate aminotransferase (EC 2.6.1.30), encoded by KDHFCO_02425.

bacilysin biosynthesis
- Chorismate -> Prephenate in the cytosol. Chorismate pyruvatemutase (EC 5.4.99.5), encoded by KDHFCO_09950.

4-aminobenzoate biosynthesis
- L-Glutamine + Chorismate <-> L-Glutamate + ADC in the cytosol. chorismate:L-glutamine aminotransferase (EC 2.6.1.85, 6.3.5.8), encoded by (KDHFCO_05410 or KDHFCO_06035) and (KDHFCO_05415 or KDHFCO_06030).
- ADC -> H+ + Pyruvate + ABEE in the cytosol. 4-amino-4-deoxychorismate pyruvate-lyase (EC 4.1.3.38), encoded by KDHFCO_06035.

chloramphenicol biosynthesis
- L-Glutamine + Chorismate <-> L-Glutamate + ADC in the cytosol. chorismate:L-glutamine aminotransferase (EC 2.6.1.85, 6.3.5.8), encoded by (KDHFCO_05410 or KDHFCO_06035) and (KDHFCO_05415 or KDHFCO_06030).

2,3-dihydroxybenzoate biosynthesis
- Chorismate <-> Isochorismate in the cytosol. Chorismate hydroxymutase (EC 5.4.4.2), encoded by KDHFCO_09455.

salicylate biosynthesis I
- Chorismate <-> Isochorismate in the cytosol. Chorismate hydroxymutase (EC 5.4.4.2), encoded by KDHFCO_09455.

salicylate biosynthesis II
- Chorismate <-> Isochorismate in the cytosol. Chorismate hydroxymutase (EC 5.4.4.2), encoded by KDHFCO_09455.

3-dimethylallyl-4-hydroxybenzoate biosynthesis
- NAD + Prephenate -> CO2 + NADH + p-hydroxyphenylpyruvate in the cytosol. Prephenate:NAD+ oxidoreductase(decarboxylating) (EC 1.3.1.12), encoded by KDHFCO_09965.

D-gluconate degradation
- ATP + GLCN -> H+ + ADP + 6-Phospho-D-gluconate in the cytosol. ATP:D-Gluconate 6-phosphotransferase (EC 2.7.1.12), encoded by KDHFCO_12840.

L-idonate degradation
- ATP + GLCN -> H+ + ADP + 6-Phospho-D-gluconate in the cytosol. ATP:D-Gluconate 6-phosphotransferase (EC 2.7.1.12), encoded by KDHFCO_12840.

sorbitol biosynthesis II
- ATP + GLCN -> H+ + ADP + 6-Phospho-D-gluconate in the cytosol. ATP:D-Gluconate 6-phosphotransferase (EC 2.7.1.12), encoded by KDHFCO_12840.

D-galactarate degradation I
- H+ + Tartronate semialdehyde + NADH -> NAD + Glycerate in the cytosol. (R)-Glycerate:NAD+ oxidoreductase (EC 1.1.1.60), encoded by KDHFCO_12975.
- H+ + Tartronate semialdehyde + NADPH -> NADP + Glycerate in the cytosol. (R)-Glycerate:NADP+ oxidoreductase (EC 1.1.1.60), encoded by KDHFCO_12975.

D-glucarate degradation I
- H+ + Tartronate semialdehyde + NADH -> NAD + Glycerate in the cytosol. (R)-Glycerate:NAD+ oxidoreductase (EC 1.1.1.60), encoded by KDHFCO_12975.
- H+ + Tartronate semialdehyde + NADPH -> NADP + Glycerate in the cytosol. (R)-Glycerate:NADP+ oxidoreductase (EC 1.1.1.60), encoded by KDHFCO_12975.

3-dehydroquinate biosynthesis I
- H2O + Phosphoenolpyruvate + D-Erythrose4-phosphate -> Phosphate + DAHP in the cytosol. Phosphoenolpyruvate:D-erythrose-4-phosphate C-(1-carboxyvinyl)transferase (phosphate hydrolysing, 2-carboxy-2-oxoethyl-forming) (EC 2.5.1.54, 4.1.2.15), encoded by KDHFCO_00660 or KDHFCO_06400.
- DAHP -> Phosphate + 5-Dehydroquinate in the cytosol. 2-Dehydro-3-deoxy-D-arabino-heptonate 7-phosphate phosphate-lyase (cyclyzing) (EC 4.2.3.4, 4.6.1.3), encoded by KDHFCO_10030.

androgen biosynthesis
- NADP + Testosterone <-> H+ + NADPH + Androstenedione in the cytosol. Testosterone:NADP+ 17-oxidoreductase (EC 1.1.1.64), encoded by KDHFCO_01455 or KDHFCO_01865 or KDHFCO_06540 or KDHFCO_10675.

backdoor pathway of androgen biosynthesis
- NADP + Testosterone <-> H+ + NADPH + Androstenedione in the cytosol. Testosterone:NADP+ 17-oxidoreductase (EC 1.1.1.64), encoded by KDHFCO_01455 or KDHFCO_01865 or KDHFCO_06540 or KDHFCO_10675.

11-oxyandrogens biosynthesis
- NADP + Testosterone <-> H+ + NADPH + Androstenedione in the cytosol. Testosterone:NADP+ 17-oxidoreductase (EC 1.1.1.64), encoded by KDHFCO_01455 or KDHFCO_01865 or KDHFCO_06540 or KDHFCO_10675.

shikimate degradation II
- NAD + Quinate <-> H+ + NADH + 5-Dehydroquinate in the cytosol. L-quinate:NAD+ 3-oxidoreductase (EC 1.1.1.282), encoded by KDHFCO_10035.

L-lysine degradation XI (mammalian)
- 2-Oxoglutarate + L-2-Aminoadipate <-> L-Glutamate + 2-Oxoadipate in the cytosol. L-2-Aminoadipate:2-oxoglutarate aminotransferase (EC 2.6.1.39), encoded by KDHFCO_00365 or KDHFCO_10455.

scopoletin biosynthesis
- S-Adenosyl-L-methionine + Caffeoyl-CoA <-> H+ + S-Adenosyl-homocysteine + Feruloyl-CoA in the cytosol. S-Adenosyl-L-methionine:caffeoyl-CoA 3-O-methyltransferase (EC 2.1.1.104), encoded by KDHFCO_09870.
- S-Adenosyl-L-methionine + 5-Hydroxyferuloyl-CoA <-> 2 H+ + S-Adenosyl-homocysteine + Sinapoyl-CoA in the cytosol. S-adenosyl-L-methionine:caffeoyl-CoA 3-O-methyltransferase (EC 2.1.1.104), encoded by KDHFCO_09870.

phenylpropanoids methylation (ice plant)
- S-Adenosyl-L-methionine + Caffeoyl-CoA <-> H+ + S-Adenosyl-homocysteine + Feruloyl-CoA in the cytosol. S-Adenosyl-L-methionine:caffeoyl-CoA 3-O-methyltransferase (EC 2.1.1.104), encoded by KDHFCO_09870.
- S-Adenosyl-L-methionine + 5-Hydroxyferuloyl-CoA <-> 2 H+ + S-Adenosyl-homocysteine + Sinapoyl-CoA in the cytosol. S-adenosyl-L-methionine:caffeoyl-CoA 3-O-methyltransferase (EC 2.1.1.104), encoded by KDHFCO_09870.

ferrichrome A biosynthesis
- H2O + Acetyl-CoA + Acetoacetyl-CoA -> H+ + CoA + HMG-CoA in the cytosol. acetyl-CoA:acetoacetyl-CoA C-acetyltransferase (thioester-hydrolysing, carboxymethyl-forming) (EC 2.3.3.10, 4.1.3.5), encoded by KDHFCO_04865.

methyl phomopsenoate biosynthesis
- Isopentenyldiphosphate + Geranyldiphosphate -> PPi + H+ + Farnesyldiphosphate in the cytosol. Geranyl-diphosphate:isopentenyl-diphosphate geranyltrans-transferase (EC 2.5.1.10), encoded by KDHFCO_08770.
- Isopentenyldiphosphate + Farnesyldiphosphate -> PPi + H+ + Geranylgeranyl diphosphate in the cytosol. trans,trans-Farnesyl-diphosphate:isopentenyl-diphosphate farnesyltranstransferase (EC 2.5.1.29), encoded by KDHFCO_08770.

glucose degradation (oxidative)
- NADH + 6-Phospho-2-dehydro-D-gluconate -> NAD + 6-Phospho-D-gluconate in the cytosol. 6-Phospho-2-dehydro-D-gluconate:NAD+ 2-oxidoreductase (EC 1.1.1.43), encoded by KDHFCO_12975.
- NADPH + 6-Phospho-2-dehydro-D-gluconate -> NADP + 6-Phospho-D-gluconate in the cytosol. 6-phospho-D-gluconate:NADP+ 2-oxidoreductase (EC 1.1.1.43), encoded by KDHFCO_12975.

Entner-Doudoroff shunt
- 6-Phospho-D-gluconate -> H2O + 2-Keto-3-deoxy-6-phosphogluconate in the cytosol. 6-Phospho-D-gluconate hydro-lyase(2-dehydro-3-deoxy-6-phospho-D-gluconate-forming) (EC 4.2.1.12), encoded by KDHFCO_06695.
- 6-Phospho-D-gluconate -> H2O + 2-Dehydro-3-deoxy-D-galactonate 6-phosphate in the cytosol. 6-Phospho-D-gluconate hydro-lyase(2-dehydro-3-deoxy-6-phospho-D-gluconate-forming) (EC 4.2.1.12), encoded by KDHFCO_06695.

geranylgeranyl diphosphate biosynthesis
- Isopentenyldiphosphate + Farnesyldiphosphate -> PPi + H+ + Geranylgeranyl diphosphate in the cytosol. trans,trans-Farnesyl-diphosphate:isopentenyl-diphosphate farnesyltranstransferase (EC 2.5.1.29), encoded by KDHFCO_08770.

fusicoccin A biosynthesis
- Isopentenyldiphosphate + Farnesyldiphosphate -> PPi + H+ + Geranylgeranyl diphosphate in the cytosol. trans,trans-Farnesyl-diphosphate:isopentenyl-diphosphate farnesyltranstransferase (EC 2.5.1.29), encoded by KDHFCO_08770.

plaunotol biosynthesis
- Isopentenyldiphosphate + Farnesyldiphosphate -> PPi + H+ + Geranylgeranyl diphosphate in the cytosol. trans,trans-Farnesyl-diphosphate:isopentenyl-diphosphate farnesyltranstransferase (EC 2.5.1.29), encoded by KDHFCO_08770.